Pathway: Metabolic pathways - Paralichthys olivaceus (Japanese flounder) (part 6 of 13)
KEGG pathway pov01100
Organism: Paralichthys olivaceus (Japanese flounder) (Eukaryotes > Animals > Fishes > other Teleostei)
The steps and any description are KEGG's general ones. This genome's genes are matched to them by orthology.

Tetrahydrofolate biosynthesis, GTP => THF (module M00126, partly present):
Step 9: From the product of step 7: 6-(Hydroxymethyl)-7,8-dihydropterin <=> Dihydropteroate. Reaction R03066. No gene is listed for this step.
Step 10: From the product of step 8: 6-Hydroxymethyl-7,8-dihydropterin diphosphate <=> Dihydropteroate. Reaction R03067. No gene is listed for this step.
Step 11: Dihydropteroate <=> Dihydrofolate. ATP + Dihydropteroate + L-Glutamate <=> ADP + Orthophosphate + Dihydrofolate (R02237, EC 6.3.2.17). Catalysed by folylpolyglutamate synthase: fpgs (109626570), 109639081.
Step 12: Dihydrofolate <=> Tetrahydrofolate. Tetrahydrofolate + NAD+ <=> Dihydrofolate + NADH + H+ (R00936, EC 1.5.1.3). Catalysed by dihydrofolate reductase: dhfr (109633678), 109638923. Alternatively: Tetrahydrofolate + NADP+ <=> Dihydrofolate + NADPH + H+ (R00939, EC 1.5.1.3). Catalysed by dihydrofolate reductase: dhfr, 109638923.

Glucuronate pathway (uronate pathway) (module M00014, partly present):
Step 1: UDP-glucose <=> UDP-glucuronate. UDP-glucose + H2O + 2 NAD+ <=> UDP-glucuronate + 2 NADH + 2 H+ (R00286, EC 1.1.1.22). Catalysed by UDPglucose 6-dehydrogenase: map9 (109637801).
Step 2: UDP-glucuronate <=> beta-D-Glucuronoside. UDP-glucuronate + ROH <=> UDP + beta-D-Glucuronoside (R01383, EC 2.4.1.17). Catalysed by glucuronosyltransferase: 109624913, 109631305, 109635641, 109637105, 109647733, 109647803.
Step 3: beta-D-Glucuronoside <=> D-Glucuronate. H2O + beta-D-Glucuronoside <=> D-Glucuronate + Alcohol (R01478, EC 3.2.1.31). Catalysed by beta-glucuronidase: gusb; klotho: kl (109635884).
Step 4: D-Glucuronate <=> L-Gulonate. L-Gulonate + NADP+ <=> D-Glucuronate + NADPH + H+ (R01481, EC 1.1.1.2). Catalysed by alcohol dehydrogenase (NADP+): akr1a1b (109625235), akr1a1a (109638162).
Step 5: L-Gulonate <=> 3-Dehydro-L-gulonate. L-Gulonate + NAD+ <=> 3-Dehydro-L-gulonate + NADH + H+ (R02640, EC 1.1.1.45). Catalysed by L-gulonate 3-dehydrogenase: cryl1 (109637940).
Step 6: 3-Dehydro-L-gulonate <=> L-Xylulose. Reaction R01905. No gene is listed for this step.
Step 7: L-Xylulose <=> Xylitol. Xylitol + NADP+ <=> L-Xylulose + NADPH + H+ (R01904, EC 1.1.1.10). Catalysed by L-xylulose reductase: dcxr (109626778).
Step 8: Xylitol <=> D-Xylulose. Xylitol + NAD+ <=> D-Xylulose + NADH + H+ (R01896, EC 1.1.1.14). Catalysed by L-iditol 2-dehydrogenase: 109625105.
Step 9: D-Xylulose <=> D-Xylulose 5-phosphate. Reaction R01639. No gene is listed for this step.

De novo pyrimidine biosynthesis, glutamine (+ PRPP) => UMP (module M00051, partly present):
Step 1: L-Glutamine <=> Carbamoyl phosphate. 2 ATP + L-Glutamine + HCO3- + H2O <=> 2 ADP + Orthophosphate + L-Glutamate + Carbamoyl phosphate (R00575, EC 6.3.5.5). Catalysed by carbamoyl-phosphate synthase / aspartate carbamoyltransferase / dihydroorotase: cad (109645101).
Step 2: Carbamoyl phosphate <=> N-Carbamoyl-L-aspartate. Carbamoyl phosphate + L-Aspartate <=> Orthophosphate + N-Carbamoyl-L-aspartate (R01397, EC 2.1.3.2). Catalysed by carbamoyl-phosphate synthase / aspartate carbamoyltransferase / dihydroorotase: cad.
Step 3: N-Carbamoyl-L-aspartate <=> (S)-Dihydroorotate. (S)-Dihydroorotate + H2O <=> N-Carbamoyl-L-aspartate (R01993, EC 3.5.2.3). Catalysed by carbamoyl-phosphate synthase / aspartate carbamoyltransferase / dihydroorotase: cad.
Step 4: (S)-Dihydroorotate <=> Orotate. (S)-Dihydroorotate + Quinone <=> Orotate + Hydroquinone (R01868, EC 1.3.5.2). Catalysed by dihydroorotate dehydrogenase: dhodh (109624829).
Step 5: Orotate + 5-Phospho-alpha-D-ribose 1-diphosphate <=> Orotidine 5'-phosphate. Orotidine 5'-phosphate + Diphosphate <=> Orotate + 5-Phospho-alpha-D-ribose 1-diphosphate (R01870, EC 2.4.2.10). Catalysed by uridine monophosphate synthetase: umps (109631122).
Step 6: Orotidine 5'-phosphate <=> UMP. Orotidine 5'-phosphate <=> UMP + CO2 (R00965, EC 4.1.1.23). Catalysed by uridine monophosphate synthetase: umps.

Malonate semialdehyde pathway, propanoyl-CoA => acetyl-CoA (module M00013, partly present):
Step 1: Propanoyl-CoA <=> Propenoyl-CoA. Electron-transferring flavoprotein + Propanoyl-CoA <=> Reduced electron-transferring flavoprotein + Propenoyl-CoA (R04432, EC 1.3.8.1). Catalysed by butyryl-CoA dehydrogenase: acads. Alternatively: Propanoyl-CoA + Oxygen <=> Propenoyl-CoA + Hydrogen peroxide (R12356, EC 1.3.3.6). Catalysed by acyl-CoA oxidase: acox1, acox3.
Step 2: Propenoyl-CoA <=> 3-Hydroxypropionyl-CoA. 3-Hydroxypropionyl-CoA <=> Propenoyl-CoA + H2O (R03045, EC 4.2.1.17). Catalysed by enoyl-CoA hydratase: echs1; enoyl-CoA hydratase / 3-hydroxyacyl-CoA dehydrogenase / 3,2-trans-enoyl-CoA isomerase: ehhadh; enoyl-CoA hydratase / long-chain 3-hydroxyacyl-CoA dehydrogenase: hadhab.
Step 3: 3-Hydroxypropionyl-CoA <=> 3-Hydroxypropanoate. 3-Hydroxypropanoate + CoA <=> 3-Hydroxypropionyl-CoA + H2O (R03158, EC 3.1.2.4). Catalysed by 3-hydroxyisobutyryl-CoA hydrolase: hibch (109644364).
Step 4: 3-Hydroxypropanoate <=> 3-Oxopropanoate. Reaction R01608. No gene is listed for this step.
Step 5: 3-Oxopropanoate <=> Acetyl-CoA. 3-Oxopropanoate + CoA + NAD+ <=> Acetyl-CoA + CO2 + NADH + H+ (R00705, EC 1.2.1.18, 1.2.1.27). Catalysed by malonate-semialdehyde dehydrogenase (acetylating) / methylmalonate-semialdehyde dehydrogenase: 109632574, 109645157. Alternatively: 3-Oxopropanoate + CoA + NADP+ <=> Acetyl-CoA + CO2 + NADPH + H+ (R00706, EC 1.2.1.18). Catalysed by malonate-semialdehyde dehydrogenase (acetylating) / methylmalonate-semialdehyde dehydrogenase: 109632574, 109645157.

Heme biosynthesis, bacteria, glutamyl-tRNA => coproporphyrin III => heme (module M00926, partly present):
Step 1: L-Glutamyl-tRNA(Glu) <=> (S)-4-Amino-5-oxopentanoate. Reaction R04109. No gene is listed for this step.
Step 2: (S)-4-Amino-5-oxopentanoate <=> 5-Aminolevulinate. Reaction R02272. No gene is listed for this step.
Step 3: 5-Aminolevulinate <=> Porphobilinogen. Reaction R00036 (alad), as in step 2 of module M00868.
Step 4: Porphobilinogen <=> Hydroxymethylbilane. Reaction R00084 (hmbs), as in step 3 of module M00868.
Step 5: Hydroxymethylbilane <=> Uroporphyrinogen III. Reaction R03165 (uros), as in step 4 of module M00868.
Step 6: Uroporphyrinogen III <=> Coproporphyrinogen III. Reaction R03197 (urod), as in step 5 of module M00868.
Step 7: Coproporphyrinogen III <=> Coproporphyrin III. Coproporphyrinogen III + 3 Oxygen <=> Coproporphyrin III + 3 Hydrogen peroxide (R04178, EC 1.3.3.15). Catalysed by protoporphyrinogen/coproporphyrinogen III oxidase: ppox.
Step 8: Coproporphyrin III <=> Fe-coproporphyrin III. Fe-coproporphyrin III + 2 H+ <=> Coproporphyrin III + Fe2+ (R11329, EC 4.99.1.9). Catalysed by protoporphyrin/coproporphyrin ferrochelatase: fech.
Step 9: Fe-coproporphyrin III <=> Heme. Reaction R11522. No gene is listed for this step.

O-glycan biosynthesis, mucin type core (module M00056, partly present):
Step 1: [Protein]-L-serine + UDP-N-acetyl-D-galactosamine <=> Tn antigen. UDP-N-acetyl-D-galactosamine + [Protein]-L-serine <=> UDP + Tn antigen (R05907, EC 2.4.1.41). Catalysed by polypeptide N-acetylgalactosaminyltransferase: galnt7 (109627369).
Step 2: Tn antigen <=> Thomsen-Friedenreich antigen. UDP-D-galactose + Tn antigen <=> UDP + Thomsen-Friedenreich antigen (R05908, EC 2.4.1.122). Catalysed by glycoprotein-N-acetylgalactosamine 3-beta-galactosyltransferase: c1galt1la (109630983), c1galt1a (109631664); C1GALT1-specific chaperone 1: c1galt1c1 (109627113).
Step 3: Thomsen-Friedenreich antigen <=> (Gal)1 (GalNAc)1 (GlcNAc)1 (Ser/Thr)1. UDP-N-acetyl-D-glucosamine + Thomsen-Friedenreich antigen <=> UDP + G00025 (R05912, EC 2.4.1.102). Catalysed by beta-1,3-galactosyl-O-glycosyl-glycoprotein beta-1,6-N-acetylglucosaminyltransferase: gcnt1 (109638064); N-acetylglucosaminyltransferase 3, mucin type: gcnt3 (109624454); beta-1,6-N-acetylglucosaminyltransferase 4: gcnt4 (109625928).
Step 4: From the product of step 1: Tn antigen <=> (GalNAc)1 (GlcNAc)1 (Ser/Thr)1. Reaction R05909. No gene is listed for this step.
Step 5: (GalNAc)1 (GlcNAc)1 (Ser/Thr)1 <=> (GalNAc)1 (GlcNAc)2 (Ser/Thr)1. UDP-N-acetyl-D-glucosamine + G00028 <=> UDP + G00029 (R05915, EC 2.4.1.148). Catalysed by N-acetylglucosaminyltransferase 3, mucin type: gcnt3.
Step 6: From the product of step 1: Tn antigen <=> (GalNAc)1 (GlcNAc)1 (Ser/Thr)1. UDP-N-acetyl-D-glucosamine + Tn antigen <=> UDP + G00031 (R05910, EC 2.4.1.102). Catalysed by beta-1,3-galactosyl-O-glycosyl-glycoprotein beta-1,6-N-acetylglucosaminyltransferase: gcnt1.

NAD biosynthesis, aspartate => quinolinate => NAD (module M00115, partly present):
Step 1: L-Aspartate <=> Iminoaspartate. L-Aspartate + NAD+ <=> Iminoaspartate + NADH + H+ (R07410, EC 1.4.1.21). Catalysed by aspartate dehydrogenase: aspdh (109641468). Alternatively: L-Aspartate + NADP+ <=> Iminoaspartate + NADPH + H+ (R07407, EC 1.4.1.21). Catalysed by aspartate dehydrogenase: aspdh.
Step 2: Iminoaspartate <=> Quinolinate. Reaction R04292. No gene is listed for this step.
Step 3: Quinolinate <=> Nicotinate D-ribonucleotide. Reaction R03348 (qprt), as in step 7 of module M00912.
Step 4: Nicotinate D-ribonucleotide <=> Deamino-NAD+. Reaction R03005 (nmnat3), as in step 8 of module M00912.
Step 5: Deamino-NAD+ <=> NAD+. Reaction R00257 (nadsyn1), as in step 9 of module M00912.

Adenine ribonucleotide degradation, AMP => Urate (module M00958, partly present):
Step 1: AMP <=> IMP. AMP + H2O <=> IMP + Ammonia (R00181, EC 3.5.4.6). Catalysed by AMP deaminase: 109623943, 109629216, ampd1 (109630467), ampd2b (109630714), ampd3a (109636730).
Step 2: IMP <=> Inosine. IMP + H2O <=> Inosine + Orthophosphate (R01126, EC 3.1.3.5). Catalysed by 5'-nucleotidase: nt5e (109646855).
Step 3: From the substrate of step 1: AMP <=> Adenosine. AMP + H2O <=> Adenosine + Orthophosphate (R00183, EC 3.1.3.5). Catalysed by 5'-nucleotidase: nt5e.
Step 4: Adenosine <=> Inosine. Adenosine + H2O <=> Inosine + Ammonia (R01560, EC 3.5.4.4). Catalysed by adenosine deaminase: 109644207; purine-nucleoside/S-methyl-5'-thioadenosine phosphorylase / adenosine deaminase: lacc1; adenosine deaminase CECR1: ada2b (109632757), ada2a (109639920).
Step 5: Inosine <=> Hypoxanthine. Inosine + Orthophosphate <=> Hypoxanthine + alpha-D-Ribose 1-phosphate (R01863, EC 2.4.2.1). Catalysed by purine-nucleoside phosphorylase: pnp4a (109635413); purine-nucleoside/S-methyl-5'-thioadenosine phosphorylase / adenosine deaminase: lacc1.
Step 6: Hypoxanthine <=> Xanthine. Reaction R01768 or R01769. No gene is listed for this step.
Step 7: Xanthine <=> Urate. Reaction R02103 or R02107. No gene is listed for this step.

Guanine ribonucleotide biosynthesis, IMP => GDP,GTP (module M00050, partly present):
Step 1: IMP <=> Xanthosine 5'-phosphate. IMP + NAD+ + H2O <=> Xanthosine 5'-phosphate + NADH + H+ (R01130, EC 1.1.1.205). Catalysed by IMP dehydrogenase: 109623677, impdh1a (109624051), impdh2 (109630785), impdh1b (109632804).
Step 2: Xanthosine 5'-phosphate <=> GMP. ATP + Xanthosine 5'-phosphate + Ammonia <=> AMP + Diphosphate + GMP (R01230, EC 6.3.5.2). Catalysed by GMP synthase (glutamine-hydrolysing): gmps (109643324). Alternatively: ATP + Xanthosine 5'-phosphate + L-Glutamine + H2O <=> AMP + Diphosphate + GMP + L-Glutamate (R01231, EC 6.3.5.2). Catalysed by GMP synthase (glutamine-hydrolysing): gmps.
Step 3: GMP <=> GDP. Reaction R00332. No gene is listed for this step.
Step 4: GDP <=> GTP. ATP + GDP <=> ADP + GTP (R00330, EC 2.7.4.6). Catalysed by nucleoside-diphosphate kinase: nme7, 109626746, nme6, nme3, nme4, 109645011, 109645324; adenylate/nucleoside-diphosphate kinase: ak9.

Purine degradation, xanthine => urea (module M00546, partly present):
Step 1: Xanthine <=> Urate. Reaction R02103 or R02107. No gene is listed for this step.
Step 2: Urate <=> 5-Hydroxyisourate. Urate + Oxygen + H2O <=> 5-Hydroxyisourate + Hydrogen peroxide (R02106, EC 1.7.3.3). Catalysed by urate oxidase: uox (109625259).
Step 3: 5-Hydroxyisourate <=> 5-Hydroxy-2-oxo-4-ureido-2,5-dihydro-1H-imidazole-5-carboxylate. 5-Hydroxyisourate + H2O <=> 5-Hydroxy-2-oxo-4-ureido-2,5-dihydro-1H-imidazole-5-carboxylate (R06601, EC 3.5.2.17). Catalysed by 5-hydroxyisourate hydrolase: 109623563, uraha (109636791).
Step 4: 5-Hydroxy-2-oxo-4-ureido-2,5-dihydro-1H-imidazole-5-carboxylate <=> (S)-Allantoin. Reaction R06604. No gene is listed for this step.
Step 5: (S)-Allantoin <=> Allantoate. (S)-Allantoin + H2O <=> Allantoate (R02425, EC 3.5.2.5). Catalysed by allantoinase: 109625770.
Step 6: Allantoate <=> Urea. Allantoate + H2O <=> (S)-Ureidoglycolate + Urea (R02422, EC 3.5.3.4). Catalysed by allantoicase: allc (109643198).

Lipoic acid biosynthesis, plants and bacteria, octanoyl-ACP => dihydrolipoyl-E2/H (module M00881, partly present):
Step 1: Octanoyl-[acp] <=> [Lipoyl-carrier protein E2]-N6-octanoyl-L-lysine. Octanoyl-[acp] + Lipoyl-carrier protein E2 <=> [Lipoyl-carrier protein E2]-N6-octanoyl-L-lysine + Acyl-carrier protein (R12427, EC 2.3.1.181). Catalysed by lipoyltransferase 1: lipt1.
Step 2: [Lipoyl-carrier protein E2]-N6-octanoyl-L-lysine <=> Enzyme N6-(dihydrolipoyl)lysine. [Lipoyl-carrier protein E2]-N6-octanoyl-L-lysine + [Fe-S] cluster scaffold protein carrying a [4Fe-4S]2+ cluster + 2 S-Adenosyl-L-methionine + 2 Reduced [2Fe-2S] ferredoxin + 8 H+ <=> Enzyme N6-(dihydrolipoyl)lysine + [Fe-S] cluster scaffold protein + 2 Hydrogen sulfide + 4 Fe2+ + 2 L-Methionine + 2 5'-Deoxyadenosine + 2 Oxidized [2Fe-2S] ferredoxin (R12423, EC 2.8.1.8). Catalysed by lipoyl synthase: lias.
Step 3: From the substrate of step 1: Octanoyl-[acp] <=> [Glycine cleavage system H]-N6-octanoyl-L-lysine. Reaction R12428 (lipt2), as in step 1 of module M00883.
Step 4: [Glycine cleavage system H]-N6-octanoyl-L-lysine <=> Dihydrolipoylprotein. Reaction R12424 (lias), as in step 2 of module M00883.

Betaine degradation, bacteria, betaine => pyruvate (module M00975, partly present):
Step 1: Betaine <=> N,N-Dimethylglycine. Reaction R13016. No gene is listed for this step.
Step 2: N,N-Dimethylglycine <=> Sarcosine. Reaction R01565 (dmgdh), as in step 2 of module M00974.
Step 3: Sarcosine <=> Glycine. Sarcosine + H2O + Oxygen <=> Glycine + Formaldehyde + Hydrogen peroxide (R00610, EC 1.5.3.1). Catalysed by sarcosine oxidase / L-pipecolate oxidase: pipox (109639358).
Step 4: Glycine <=> L-Serine. Reaction R00945 (109630655, shmt2, shmt1), as in step 1 of module M00141.
Step 5: L-Serine <=> Pyruvate. L-Serine <=> Pyruvate + Ammonia (R00220, EC 4.3.1.17, 4.3.1.19). Catalysed by threonine dehydratase: 109632013; L-serine/L-threonine ammonia-lyase: sdsl (109627959), sds (109647526).

Pyrimidine ribonucleotide biosynthesis, UMP => UDP/UTP,CDP/CTP (module M00052, partly present):
Step 1: UMP <=> UDP. ATP + UMP <=> ADP + UDP (R00158, EC 2.7.4.14). Catalysed by UMP-CMP kinase: cmpk1 (109639703).
Step 2: UDP <=> UTP. ATP + UDP <=> ADP + UTP (R00156, EC 2.7.4.6). Catalysed by nucleoside-diphosphate kinase: nme7, 109626746, nme6, nme3, nme4, 109645011, 109645324; adenylate/nucleoside-diphosphate kinase: ak9.
Step 3: UTP <=> CTP. Reaction R00571 or R00573. No gene is listed for this step.
Step 4: CTP <=> CDP. ATP + CDP <=> ADP + CTP (R00570, EC 2.7.4.6). Catalysed by nucleoside-diphosphate kinase: nme7, 109626746, nme6, nme3, nme4, 109645011, 109645324; adenylate/nucleoside-diphosphate kinase: ak9.

Inositol phosphate metabolism, Ins(1,3,4,5)P4 => Ins(1,3,4)P3 => myo-inositol (module M00131, partly present):
Step 1: 1D-myo-Inositol 1,3,4,5-tetrakisphosphate <=> 1D-myo-Inositol 1,3,4-trisphosphate. 1D-myo-Inositol 1,3,4,5-tetrakisphosphate + H2O <=> 1D-myo-Inositol 1,3,4-trisphosphate + Orthophosphate (R03430, EC 3.1.3.56). Catalysed by inositol polyphosphate 5-phosphatase INPP5A: inpp5a (109629471), inpp5l (109633640); inositol polyphosphate 5-phosphatase INPP5J/K: inpp5jb (109638225).
Step 2: 1D-myo-Inositol 1,3,4-trisphosphate <=> D-myo-Inositol 3,4-bisphosphate. 1D-myo-Inositol 1,3,4-trisphosphate + H2O <=> D-myo-Inositol 3,4-bisphosphate + Orthophosphate (R03427, EC 3.1.3.57). Catalysed by inositol polyphosphate 1-phosphatase: inpp1 (109629125).
Step 3: D-myo-Inositol 3,4-bisphosphate <=> 1D-myo-Inositol 3-phosphate. D-myo-Inositol 3,4-bisphosphate + H2O <=> 1D-myo-Inositol 3-phosphate + Orthophosphate (R04372, EC 3.1.3.66). Catalysed by inositol polyphosphate-4-phosphatase: inpp4b (109638366).
Step 4: 1D-myo-Inositol 3-phosphate <=> myo-Inositol. Reaction R01187. No gene is listed for this step.

Glycosaminoglycan biosynthesis, linkage tetrasaccharide (module M00057, partly present):
Step 1: [Protein]-L-serine <=> (Xyl)1 (Ser)1. UDP-D-xylose + [Protein]-L-serine <=> UDP + G00154 (R05925, EC 2.4.2.26). Catalysed by protein xylosyltransferase: xylt1 (109627325), xylt2 (109645849).
Step 2: (Xyl)1 (Ser)1 <=> (Gal)1 (Xyl)1 (Ser)1. UDP-D-galactose + G00154 <=> UDP + G00155 (R05926, EC 2.4.1.133). Catalysed by xylosylprotein 4-beta-galactosyltransferase: b4galt7 (109641676).
Step 3: (Gal)1 (Xyl)1 (Ser)1 <=> (Gal)2 (Xyl)1 (Ser)1. UDP-D-galactose + G00155 <=> UDP + G00156 (R05927, EC 2.4.1.134). Catalysed by galactosylxylosylprotein 3-beta-galactosyltransferase: b3galt6 (109629160).
Step 4: (Gal)2 (Xyl)1 (Ser)1 <=> (Gal)2 (GlcA)1 (Xyl)1 (Ser)1. Reaction R05928. No gene is listed for this step.

Galactose degradation, Leloir pathway, galactose => alpha-D-glucose-1P (module M00632, partly present):
Step 1: D-Galactose <=> alpha-D-Galactose (R10619, EC 5.1.3.3). Catalysed by aldose 1-epimerase: galm (109639864).
Step 2: alpha-D-Galactose <=> alpha-D-Galactose 1-phosphate. Reaction R01092. No gene is listed for this step.
Step 3: alpha-D-Galactose 1-phosphate + UDP-glucose <=> UDP-alpha-D-galactose + D-Glucose 1-phosphate. UDP-glucose + alpha-D-Galactose 1-phosphate <=> D-Glucose 1-phosphate + UDP-alpha-D-galactose (R00955, EC 2.7.7.12). Catalysed by UDPglucose--hexose-1-phosphate uridylyltransferase: galt (109626364).
Step 4: UDP-alpha-D-galactose <=> UDP-glucose. UDP-glucose <=> UDP-alpha-D-galactose (R00291, EC 5.1.3.2). Catalysed by UDP-glucose 4-epimerase: gale (109642970).

Guanine ribonucleotide degradation, GMP => Urate (module M00959, partly present):
Step 1: GMP <=> Guanosine. GMP + H2O <=> Guanosine + Orthophosphate (R01227, EC 3.1.3.5). Catalysed by 5'-nucleotidase: nt5e.
Step 2: Guanosine <=> Guanine. Guanosine + Orthophosphate <=> Guanine + alpha-D-Ribose 1-phosphate (R02147, EC 2.4.2.1). Catalysed by purine-nucleoside phosphorylase: pnp4a; purine-nucleoside/S-methyl-5'-thioadenosine phosphorylase / adenosine deaminase: lacc1.
Step 3: Guanine <=> Xanthine. Guanine + H2O <=> Xanthine + Ammonia (R01676, EC 3.5.4.3). Catalysed by guanine deaminase: gda (109633625).
Step 4: Xanthine <=> Urate. Reaction R02103 or R02107. No gene is listed for this step.

C21-Steroid hormone biosynthesis, progesterone => corticosterone/aldosterone (module M00108, partly present):
Step 1: Progesterone <=> 11-Deoxycorticosterone. Progesterone + [Reduced NADPH---hemoprotein reductase] + Oxygen <=> 11-Deoxycorticosterone + [Oxidized NADPH---hemoprotein reductase] + H2O (R02213, EC 1.14.14.16). Catalysed by steroid 21-monooxygenase: cyp21a2.
Step 2: 11-Deoxycorticosterone <=> Corticosterone. 11-Deoxycorticosterone + 2 Reduced ferredoxin + Oxygen + 2 H+ <=> Corticosterone + 2 Oxidized ferredoxin + H2O (R03851, EC 1.14.15.4). Catalysed by steroid 11beta-monooxygenase: cyp11c1.
Step 3: Corticosterone <=> 18-Hydroxycorticosterone. Reaction R03262. No gene is listed for this step.
Step 4: 18-Hydroxycorticosterone <=> Aldosterone. Reaction R03263. No gene is listed for this step.

GABA biosynthesis, eukaryotes, putrescine => GABA (module M00135, partly present):
Step 1: Putrescine <=> N-Acetylputrescine. Reaction R01156. No gene is listed for this step.
Step 2: N-Acetylputrescine <=> N4-Acetylaminobutanal. N-Acetylputrescine + H2O + Oxygen <=> N4-Acetylaminobutanal + Ammonia + Hydrogen peroxide (R04025, EC 1.4.3.4). Catalysed by monoamine oxidase: 109639840, maoa (109644707).
Step 3: N4-Acetylaminobutanal <=> 4-Acetamidobutanoate. N4-Acetylaminobutanal + NAD+ + H2O <=> 4-Acetamidobutanoate + NADH + H+ (R05050, EC 1.2.1.3). Catalysed by aldehyde dehydrogenase (NAD+): aldh2 (109632237), aldh3a2b (109635840), 109640111, 109640120, aldh16a1 (109644867); aldehyde dehydrogenase family 9 member A1: aldh9a1a.1 (109625726), aldh9a1b (109643918); aldehyde dehydrogenase family 7 member A1: aldh7a1.
Step 4: 4-Acetamidobutanoate <=> 4-Aminobutanoate. Reaction R01987. No gene is listed for this step.

Conjugated bile acid biosynthesis, cholate => taurocholate/glycocholate (module M00106, partly present):
Step 1: Cholic acid <=> Choloyl-CoA. Reaction R02794. No gene is listed for this step.
Step 2: Choloyl-CoA <=> Taurocholate. Choloyl-CoA + Taurine <=> CoA + Taurocholate (R03720, EC 2.3.1.65). Catalysed by bile acid-CoA:amino acid N-acyltransferase: 109628957, 109644008.
Step 3: From the product of step 1: Choloyl-CoA <=> Glycocholate. Choloyl-CoA + Glycine <=> CoA + Glycocholate (R03718, EC 2.3.1.65). Catalysed by bile acid-CoA:amino acid N-acyltransferase: 109628957, 109644008.

Phosphatidylethanolamine (PE) biosynthesis, PA => PS => PE (module M00093, partly present):
Step 1: Phosphatidate <=> CDP-diacylglycerol. CTP + Phosphatidate <=> Diphosphate + CDP-diacylglycerol (R01799, EC 2.7.7.41). Catalysed by phosphatidate cytidylyltransferase: cds2 (109633838).
Step 2: CDP-diacylglycerol <=> Phosphatidylserine. Reaction R01800. No gene is listed for this step.
Step 3: Phosphatidylserine <=> Phosphatidylethanolamine. Phosphatidylserine <=> Phosphatidylethanolamine + CO2 (R02055, EC 4.1.1.65). Catalysed by phosphatidylserine decarboxylase: pisd (109640859).

UDP-GlcA biosynthesis, myo-inositol => GlcA => UDP-GlcA (module M00994, partly present):
Step 1: myo-Inositol <=> D-Glucuronate. myo-Inositol + Oxygen <=> D-Glucuronate + H2O (R01184, EC 1.13.99.1). Catalysed by inositol oxygenase: miox (109624588).
Step 2: D-Glucuronate <=> D-Glucuronate 1-phosphate. ATP + D-Glucuronate <=> ADP + D-Glucuronate 1-phosphate (R01476, EC 2.7.1.43). Catalysed by glucuronokinase: gkup (109634446).
Step 3: D-Glucuronate 1-phosphate <=> UDP-glucuronate. Reaction R01381. No gene is listed for this step.

Further reactions:
* Obtusifoliol <=> 4alpha-Methyl-5alpha-ergosta-8,14,24(28)-trien-3beta-ol. Obtusifoliol + 3 [Reduced NADPH---hemoprotein reductase] + 3 Oxygen <=> 4alpha-Methyl-5alpha-ergosta-8,14,24(28)-trien-3beta-ol + Formate + 3 [Oxidized NADPH---hemoprotein reductase] + 4 H2O (R05731, EC 1.14.14.154). Catalysed by sterol 14alpha-demethylase: cyp51a1.
* 4alpha-Methyl-5alpha-ergosta-8,14,24(28)-trien-3beta-ol <=> 4alpha-Methylfecosterol. 4alpha-Methyl-5alpha-ergosta-8,14,24(28)-trien-3beta-ol + NADPH + H+ <=> 4alpha-Methylfecosterol + NADP+ (R07483, EC 1.3.1.70). Catalysed by Delta14-sterol reductase: tm7sf2.
* 4alpha-Methylfecosterol <=> 24-Methylenelophenol (R07484, EC 5.3.3.5). Catalysed by cholestenol Delta-isomerase: ebp.
* Delta7-Avenasterol <=> 5-Dehydroavenasterol. Delta7-Avenasterol + 2 Ferrocytochrome b5 + Oxygen + 2 H+ <=> 5-Dehydroavenasterol + 2 Ferricytochrome b5 + 2 H2O (R07486, EC 1.14.19.20). Catalysed by Delta7-sterol 5-desaturase: 109624686, sc5d.
* 5-Dehydroavenasterol <=> Isofucosterol (R07487, EC 1.3.1.21). Catalysed by 7-dehydrocholesterol reductase: dhcr7.
* Isofucosterol <=> beta-Sitosterol. Isofucosterol + NADPH + H+ <=> beta-Sitosterol + NADP+ (R07488, EC 1.3.1.-). Catalysed by Delta24-sterol reductase: dhcr24.
* Episterol <=> 5-Dehydroepisterol. Episterol + 2 Ferrocytochrome b5 + Oxygen + 2 H+ <=> 5-Dehydroepisterol + 2 Ferricytochrome b5 + 2 H2O (R07491, EC 1.14.19.20). Catalysed by Delta7-sterol 5-desaturase: 109624686, sc5d.
* 5-Dehydroepisterol <=> 24-Methylenecholesterol (R07492, EC 1.3.1.21). Catalysed by 7-dehydrocholesterol reductase: dhcr7.
* 24-Methylenecholesterol <=> Campesterol. 24-Methylenecholesterol + NADPH + H+ <=> Campesterol + NADP+ (R07493, EC 1.3.1.-). Catalysed by Delta24-sterol reductase: dhcr24.
* (3S)-Citramalyl-CoA <=> Acetyl-CoA + Pyruvate (R00237, EC 4.1.3.25). Catalysed by (S)-citramalyl-CoA lyase: clybl (109638012).
* OPC8-CoA <=> trans-2-Enoyl-OPC8-CoA. OPC8-CoA + FAD <=> trans-2-Enoyl-OPC8-CoA + FADH2 (R07888, EC 1.3.3.6). Catalysed by acyl-CoA oxidase: acox1, acox3.
* OPC6-CoA <=> trans-2-Enoyl-OPC6-CoA. OPC6-CoA + FAD <=> trans-2-Enoyl-OPC6-CoA + FADH2 (R07892, EC 1.3.3.6). Catalysed by acyl-CoA oxidase: acox1, acox3.
* OPC4-CoA <=> trans-2-Enoyl-OPC4-CoA. OPC4-CoA + FAD <=> trans-2-Enoyl-OPC4-CoA + FADH2 (R07896, EC 1.3.3.6). Catalysed by acyl-CoA oxidase: acox1, acox3.
* Pyruvate <=> Oxaloacetate. ATP + Pyruvate + HCO3- <=> ADP + Orthophosphate + Oxaloacetate (R00344, EC 6.4.1.1). Catalysed by pyruvate carboxylase: pc (109634836).
* Citrate <=> Acetyl-CoA. ATP + Citrate + CoA <=> ADP + Orthophosphate + Acetyl-CoA + Oxaloacetate (R00352, EC 2.3.3.8). Catalysed by ATP citrate (pro-S)-lyase: aclyb (109626857), aclya (109634026).
* (2S)-Ethylmalonyl-CoA <=> (2R)-Ethylmalonyl-CoA (R09979, EC 5.1.99.1). Catalysed by methylmalonyl-CoA/ethylmalonyl-CoA epimerase: mcee.
* 2-Oxoglutarate <=> L-Glutamate. L-Glutamate + NADP+ + H2O <=> 2-Oxoglutarate + Ammonia + NADPH + H+ (R00248, EC 1.4.1.3). Catalysed by glutamate dehydrogenase (NAD(P)+): glud1b (109626909), glud1a (109645024).
* D-Erythrose 4-phosphate + Glycerone phosphate <=> Sedoheptulose 1,7-bisphosphate. Sedoheptulose 1,7-bisphosphate <=> Glycerone phosphate + D-Erythrose 4-phosphate (R01829, EC 4.1.2.13). Catalysed by fructose-bisphosphate aldolase, class I: aldob, aldocb, aldoca, 109640386, 109644069.
* 3-Methyl-2-oxobutanoic acid <=> L-Valine. L-Valine + 2-Oxoglutarate <=> 3-Methyl-2-oxobutanoic acid + L-Glutamate (R01214, EC 2.6.1.42). Catalysed by branched-chain amino acid aminotransferase: bcat1, bcat2.
* (S)-3-Methyl-2-oxopentanoic acid <=> L-Isoleucine. L-Isoleucine + 2-Oxoglutarate <=> (S)-3-Methyl-2-oxopentanoic acid + L-Glutamate (R02199, EC 2.6.1.42). Catalysed by branched-chain amino acid aminotransferase: bcat1, bcat2.
* D-Glycerate <=> 2-Phospho-D-glycerate. D-Glycerate + ATP <=> 2-Phospho-D-glycerate + ADP (R08572, EC 2.7.1.165). Catalysed by glycerate 2-kinase: glyctk (109638612).
* L-Glutamate <=> L-Glutamyl-tRNA(Glu). tRNA(Glu) + L-Glutamate + ATP <=> L-Glutamyl-tRNA(Glu) + Diphosphate + AMP (R05578, EC 6.1.1.17). Catalysed by glutamyl-tRNA synthetase: ears2 (109643548); bifunctional glutamyl/prolyl-tRNA synthetase: eprs1 (109625015).
* Malonyl-[acp] methyl ester <=> 3-Ketoglutaryl-[acp] methyl ester. Malonyl-[acp] methyl ester + Malonyl-[acyl-carrier protein] <=> 3-Ketoglutaryl-[acp] methyl ester + CO2 + Acyl-carrier protein (R10115, EC 2.3.1.179). Catalysed by 3-oxoacyl-[acyl-carrier-protein] synthase II: oxsm.
* Glutaryl-[acp] methyl ester <=> 3-Ketopimeloyl-[acp] methyl ester. Glutaryl-[acp] methyl ester + Malonyl-[acyl-carrier protein] <=> 3-Ketopimeloyl-[acp] methyl ester + CO2 + Acyl-carrier protein (R10119, EC 2.3.1.179). Catalysed by 3-oxoacyl-[acyl-carrier-protein] synthase II: oxsm.
* alpha-D-Sedoheptulopyranose 7-phosphate <=> 2-epi-5-epi-Valiolone. alpha-D-Sedoheptulopyranose 7-phosphate <=> 2-epi-5-epi-Valiolone + Orthophosphate (R10937, EC 4.2.3.152). Catalysed by 2-epi-5-epi-valiolone synthase: eevs (109629062).
* Dodecanoyl-[acyl-carrier protein] <=> Dodecanoic acid. Dodecanoyl-[acyl-carrier protein] + H2O <=> Acyl-carrier protein + Dodecanoic acid (R04014, EC 3.1.2.21). Catalysed by medium-chain acyl-[acyl-carrier-protein] hydrolase: olah (109643703).
* Uridine <=> alpha-D-Ribose 1-phosphate. Uridine + Orthophosphate <=> Uracil + alpha-D-Ribose 1-phosphate (R01876, EC 2.4.2.3). Catalysed by uridine phosphorylase: upp2 (109631310), upp1 (109633214).
* Riboflavin <=> FMN. ATP + Riboflavin <=> ADP + FMN (R00549, EC 2.7.1.26). Catalysed by riboflavin kinase: rfk (109638228).
* FMN <=> FAD. ATP + FMN <=> Diphosphate + FAD (R00161, EC 2.7.7.2). Catalysed by FAD synthetase: flad1 (109632971).
* 5-Methoxy-2-methyl-3-(all-trans-polyprenyl)benzene-1,4-diol <=> 3-Demethylubiquinol. 5-Methoxy-2-methyl-3-(all-trans-polyprenyl)benzene-1,4-diol + Reduced acceptor + Oxygen <=> 3-Demethylubiquinol + Acceptor + H2O (R12067, EC 1.14.99.60). Catalysed by 3-demethoxyubiquinol 3-hydroxylase: coq7.
* L-Cystathionine <=> L-Homocysteine. L-Cystathionine + H2O <=> L-Homocysteine + Ammonia + Pyruvate (R01286, EC 4.4.1.13). Catalysed by kynurenine---oxoglutarate transaminase / cysteine-S-conjugate beta-lyase / glutamine---phenylpyruvate transaminase: kyat3 (109625862), kyat1 (109626496).
* L-Homocysteine <=> L-Methionine. 5-Methyltetrahydrofolate + L-Homocysteine <=> Tetrahydrofolate + L-Methionine (R00946, EC 2.1.1.13). Catalysed by 5-methyltetrahydrofolate--homocysteine methyltransferase: mtr (109626681).
* Cob(II)yrinate a,c diamide <=> Adenosyl cobyrinate a,c diamide. 2 ATP + 2 Cob(II)yrinate a,c diamide + [Reduced NADPH---hemoprotein reductase] <=> 2 Triphosphate + 2 Adenosyl cobyrinate a,c diamide + [Oxidized NADPH---hemoprotein reductase] (R12184, EC 2.5.1.17). Catalysed by cob(I)alamin adenosyltransferase: mmab (109638220).
* 5-Carboxy-2-pentenoyl-CoA <=> (3S)-3-Hydroxyadipyl-CoA. 5-Carboxy-2-pentenoyl-CoA + H2O <=> (3S)-3-Hydroxyadipyl-CoA (R06942, EC 4.2.1.17). Catalysed by enoyl-CoA hydratase: echs1; enoyl-CoA hydratase / 3-hydroxyacyl-CoA dehydrogenase / 3,2-trans-enoyl-CoA isomerase: ehhadh; enoyl-CoA hydratase / long-chain 3-hydroxyacyl-CoA dehydrogenase: hadhab.
* (3S)-3-Hydroxyadipyl-CoA <=> 3-Oxoadipyl-CoA. (3S)-3-Hydroxyadipyl-CoA + NAD+ <=> 3-Oxoadipyl-CoA + NADH + H+ (R06941, EC 1.1.1.35). Catalysed by 3-hydroxyacyl-CoA dehydrogenase: hadh; enoyl-CoA hydratase / 3-hydroxyacyl-CoA dehydrogenase / 3,2-trans-enoyl-CoA isomerase: ehhadh.
* D-Fructose 6-phosphate <=> D-Mannose 6-phosphate. D-Mannose 6-phosphate <=> D-Fructose 6-phosphate (R00772, EC 5.3.1.8). Catalysed by mannose-6-phosphate isomerase: mpi (109624572).
